Reactions with no subsystem in an organism or community that the file does not name (part 1 of 8)
Subsystem of functional_tomato_model (LucianaMartins26/DielModels), a genome-scale metabolic model of an organism or community that the file does not name. It holds 2144 reactions.

reaction | equation | compartment | EC | gene rule | PMID
1.8.4.13-RXN_Cyto | CPD-8989_Cyto → WATER_Cyto + MET_Cyto | defaultCompartment | - | - | -
FORMYLMETHIONINE-DEFORMYLASE-RXN_Cyto | WATER_Cyto + N-FORMYLMETHIONINE_Cyto ⇌ MET_Cyto + FORMATE_Cyto | defaultCompartment | - | - | -
FORMATETHFLIG-RXN_Cyto | FORMATE_Cyto + THF_Cyto + ATP_Cyto → Pi_Cyto + 10-FORMYL-THF_Cyto + ADP_Cyto | defaultCompartment | - | - | -
2.7.7.35-RXN_Cyto | RIBOSE-5P_Cyto + ADP_Cyto + PROTON_Cyto → Pi_Cyto + ADENOSINE_DIPHOSPHATE_RIBOSE_Cyto | defaultCompartment | - | - | -
RXN0-1441_Cyto | ADENOSINE_DIPHOSPHATE_RIBOSE_Cyto + WATER_Cyto → AMP_Cyto + 2 PROTON_Cyto + RIBOSE-5P_Cyto | defaultCompartment | - | - | -
ACETOACETATE--COA-LIGASE-RXN_Cyto | 3-KETOBUTYRATE_Cyto + ATP_Cyto + CO-A_Cyto ⇌ PROTON_Cyto + AMP_Cyto + ACETOACETYL-COA_Cyto + PPI_Cyto | defaultCompartment | - | - | -
ADENYL-KIN-RXN_Cyto | AMP_Cyto + ATP_Cyto ⇌ 2 ADP_Cyto + PROTON_Cyto | defaultCompartment | - | - | -
5-OXOPROLINASE-ATP-HYDROLYSING-RXN_Cyto | 2 WATER_Cyto + ATP_Cyto + 5-OXOPROLINE_Cyto ⇌ Pi_Cyto + 2 PROTON_Cyto + GLT_Cyto + ADP_Cyto | defaultCompartment | - | - | -
ADENYLYLSULFKIN-RXN_Cyto | APS_Cyto + ATP_Cyto ⇌ PAPS_Cyto + ADP_Cyto + 2 PROTON_Cyto | defaultCompartment | - | - | -
ADPREDUCT-RXN_Cyto | WATER_Cyto + Thioredoxin_Cyto + DADP_Cyto ⇌ ADP_Cyto + Red-Thioredoxin_Cyto | defaultCompartment | - | - | -
ADP_Plas_tx | ADP_Cyto ⇌ ADP_Plas | defaultCompartment | - | - | -
ADENYL-KIN-RXN_Plas | AMP_Plas + ATP_Plas ⇌ PROTON_Plas + 2 ADP_Plas | defaultCompartment | - | - | -
ADENYLYLSULFKIN-RXN_Plas | ATP_Plas + APS_Plas ⇌ 2 PROTON_Plas + ADP_Plas + PAPS_Plas | defaultCompartment | - | - | -
AIRS-RXN_Plas | ATP_Plas + 5-PHOSPHORIBOSYL-N-FORMYLGLYCINEAMIDINE_Plas ⇌ 2 PROTON_Plas + 5-PHOSPHORIBOSYL-5-AMINOIMIDAZOLE_Plas + ADP_Plas + Pi_Plas | defaultCompartment | - | - | -
ASPARTATEKIN-RXN_Plas | ATP_Plas + L-ASPARTATE_Plas ⇌ PROTON_Plas + ADP_Plas + L-BETA-ASPARTYL-P_Plas | defaultCompartment | - | - | -
ATP_ADP_Pi_Plas_tx | ATP_Cyto + ADP_Plas + Pi_Plas ⇌ Pi_Cyto + ATP_Plas + ADP_Cyto | defaultCompartment | - | - | -
ATP_ADP_Mito_tx | ATP_Cyto + ADP_Mito ⇌ ADP_Cyto + ATP_Mito | defaultCompartment | - | - | -
ATP_ADP_Pero_tx | ATP_Pero + ADP_Cyto ⇌ ADP_Pero + ATP_Cyto | defaultCompartment | - | - | -
DIPHOSPHOMEVALONTE-DECARBOXYLASE-RXN_Pero | ATP_Pero + CPD-641_Pero ⇌ PROTON_Pero + DELTA3-ISOPENTENYL-PP_Pero + ADP_Pero + Pi_Pero + CARBON-DIOXIDE_Pero | defaultCompartment | - | - | -
PHOSPHOMEVALONATE-KINASE-RXN_Pero | ATP_Pero + CPD-499_Pero ⇌ PROTON_Pero + CPD-641_Pero + ADP_Pero | defaultCompartment | - | - | -
3.5.2.17-RXN_Pero | WATER_Pero + 5-HYDROXYISOURATE_Pero ⇌ PROTON_Pero + CPD-5821_Pero | defaultCompartment | - | - | -
BHBDCLOS-RXN_Pero | PROTON_Pero + NADH_Pero + ACETOACETYL-COA_Pero → NAD_Pero + CPD-650_Pero | defaultCompartment | - | - | -
MALATE-DEH-RXN_Pero | NAD_Pero + MAL_Pero ⇌ PROTON_Pero + OXALACETIC_ACID_Pero + NADH_Pero | defaultCompartment | - | - | -
1.6.5.4-RXN_Pero | NADH_Pero + 2 CPD-318_Pero → PROTON_Pero + NAD_Pero + 2 ASCORBATE_Pero | defaultCompartment | - | - | -
1.8.5.1-RXN_Pero | 2 GLUTATHIONE_Pero + L-DEHYDRO-ASCORBATE_Pero ⇌ ASCORBATE_Pero + OXIDIZED-GLUTATHIONE_Pero | defaultCompartment | - | - | -
L-ASCORBATE-PEROXIDASE-RXN_Pero | HYDROGEN-PEROXIDE_Pero + ASCORBATE_Pero → 2 WATER_Pero + L-DEHYDRO-ASCORBATE_Pero | defaultCompartment | - | - | -
INORGPYROPHOSPHAT-RXN_Pero | WATER_Pero + PPI_Pero → PROTON_Pero + 2 Pi_Pero | defaultCompartment | - | - | -
GLUTACONYL-COA-DECARBOXYLASE-RXN_Pero | PROTON_Pero + GLUTACONYL-COA_Pero ⇌ CARBON-DIOXIDE_Pero + CROTONYL-COA_Pero | defaultCompartment | - | - | -
CO2_Pero_tx | CARBON-DIOXIDE_Pero ⇌ CARBON-DIOXIDE_Cyto | defaultCompartment | - | - | -
1.3.1.78-RXN-(NAD)_Cyto | CPD-659_Cyto + NAD_Cyto ⇌ CARBON-DIOXIDE_Cyto + NADH_Cyto + TYR_Cyto | defaultCompartment | - | - | -
1.1.1.255-RXN_Cyto | NAD_Cyto + MANNITOL_Cyto ⇌ PROTON_Cyto + NADH_Cyto + MANNOSE_Cyto | defaultCompartment | - | - | -
MANNKIN-RXN_Cyto | ATP_Cyto + MANNOSE_Cyto → MANNOSE-6P_Cyto + ADP_Cyto + 2 PROTON_Cyto | defaultCompartment | - | - | -
CDPKIN-RXN_Cyto | ATP_Cyto + CDP_Cyto ⇌ CTP_Cyto + ADP_Cyto + PROTON_Cyto | defaultCompartment | - | - | -
CMPKI-RXN_Cyto | ATP_Cyto + CMP_Cyto ⇌ CDP_Cyto + ADP_Cyto + PROTON_Cyto | defaultCompartment | - | - | -
DADPKIN-RXN_Cyto | ATP_Cyto + DADP_Cyto ⇌ DATP_Cyto + ADP_Cyto | defaultCompartment | - | - | -
DCDPKIN-RXN_Cyto | DCDP_Cyto + ATP_Cyto ⇌ DCTP_Cyto + ADP_Cyto | defaultCompartment | - | - | -
DEOXYADENOSINE-KINASE-RXN_Cyto | DEOXYADENOSINE_Cyto + ATP_Cyto ⇌ DAMP_Cyto + ADP_Cyto + PROTON_Cyto | defaultCompartment | - | - | -
DETHIOBIOTIN-SYN-RXN_Cyto | ATP_Cyto + CARBON-DIOXIDE_Cyto + DIAMINONONANOATE_Cyto ⇌ Pi_Cyto + DETHIOBIOTIN_Cyto + ADP_Cyto + 4 PROTON_Cyto | defaultCompartment | - | - | -
DGDPKIN-RXN_Cyto | ATP_Cyto + DGDP_Cyto ⇌ DGTP_Cyto + ADP_Cyto + PROTON_Cyto | defaultCompartment | - | - | -
DTDPKIN-RXN_Cyto | TDP_Cyto + ATP_Cyto ⇌ TTP_Cyto + ADP_Cyto + PROTON_Cyto | defaultCompartment | - | - | -
DTMPKI-RXN_Cyto | TMP_Cyto + ATP_Cyto ⇌ TDP_Cyto + ADP_Cyto + PROTON_Cyto | defaultCompartment | - | - | -
DUDPKIN-RXN_Cyto | DUDP_Cyto + ATP_Cyto ⇌ DUTP_Cyto + ADP_Cyto + PROTON_Cyto | defaultCompartment | - | - | -
GDPKIN-RXN_Cyto | GDP_Cyto + ATP_Cyto ⇌ GTP_Cyto + ADP_Cyto + PROTON_Cyto | defaultCompartment | - | - | -
GLYCEROL-KIN-RXN_Cyto | ATP_Cyto + GLYCEROL_Cyto ⇌ GLYCEROL-3P_Cyto + ADP_Cyto + 2 PROTON_Cyto | defaultCompartment | - | - | -
GMKALT-RXN_Cyto | ATP_Cyto + DGMP_Cyto ⇌ DGDP_Cyto + ADP_Cyto + PROTON_Cyto | defaultCompartment | - | - | -
GUANYL-KIN-RXN_Cyto | GMP_Cyto + ATP_Cyto ⇌ GDP_Cyto + ADP_Cyto + PROTON_Cyto | defaultCompartment | - | - | -
MEVALONATE-KINASE-RXN_Cyto | MEVALONATE_Cyto + ATP_Cyto ⇌ CPD-499_Cyto + ADP_Cyto + 2 PROTON_Cyto | defaultCompartment | - | - | -
PEPDEPHOS-RXN_Cyto | ADP_Cyto + PHOSPHO-ENOL-PYRUVATE_Cyto → PYRUVATE_Cyto + ATP_Cyto | defaultCompartment | - | - | -
2.7.1.127-RXN_Cyto | INOSITOL-1-4-5-TRISPHOSPHATE_Cyto + ATP_Cyto → CPD-506_Cyto + ADP_Cyto + 2 PROTON_Cyto | defaultCompartment | - | - | -
PHOSGLYPHOS-RXN_Cyto | G3P_Cyto + ATP_Cyto ⇌ DPG_Cyto + ADP_Cyto + PROTON_Cyto | defaultCompartment | - | - | -
PROPIONYL-COA-CARBOXY-RXN_Cyto | ATP_Cyto + PROPIONYL-COA_Cyto + HCO3_Cyto ⇌ Pi_Cyto + 2 PROTON_Cyto + D-METHYL-MALONYL-COA_Cyto + ADP_Cyto | defaultCompartment | - | - | -
PYRIDOXKIN-RXN_Cyto | PYRIDOXAL_Cyto + ATP_Cyto ⇌ PYRIDOXAL_PHOSPHATE_Cyto + ADP_Cyto + 2 PROTON_Cyto | defaultCompartment | - | - | -
RXN-4305_Cyto | ADP_Cyto + CPD-4211_Cyto → CPD-4203_Cyto + PPI_Cyto | defaultCompartment | - | - | -
2.7.1.90-RXN_Cyto | FRUCTOSE-6P_Cyto + PPI_Cyto ⇌ Pi_Cyto + FRUCTOSE-16-DIPHOSPHATE_Cyto + PROTON_Cyto | defaultCompartment | - | - | -
1.1.1.168-RXN_Cyto | PANTOYL-LACTONE_Cyto + NADP_Cyto ⇌ 2-DEHYDROPANTOYL-LACTONE_Cyto + NADPH_Cyto + PROTON_Cyto | defaultCompartment | - | - | -
1.1.1.197-RXN_Cyto | NADP_Cyto + ALPROSTADIL_Cyto ⇌ NADPH_Cyto + PROTON_Cyto + 13E-11-ALPHA-HYDROXY-915-DIOXOPROST-1_Cyto | defaultCompartment | - | - | -
1.1.1.264-RXN-(NADP)_Cyto | L-IDONATE_Cyto + NADP_Cyto ⇌ NADPH_Cyto + 5-DEHYDROGLUCONATE_Cyto | defaultCompartment | - | - | -
1.1.1.34-RXN_Cyto | 2 NADPH_Cyto + 2 PROTON_Cyto + 3-HYDROXY-3-METHYL-GLUTARYL-COA_Cyto → 2 NADP_Cyto + MEVALONATE_Cyto + CO-A_Cyto | defaultCompartment | - | - | -
+-NEOMENTHOL-DEHYDROGENASE-RXN_Cyto | CPD-1905_Cyto + NADP_Cyto → NADPH_Cyto + PROTON_Cyto + CPD-1909_Cyto | defaultCompartment | - | - | -
1.1.3.32-RXN_Cyto | S-CHEILANTHIFOLINE_Cyto + PROTON_Cyto + NADPH_Cyto + OXYGEN-MOLECULE_Cyto → NADP_Cyto + 2 WATER_Cyto + S-STYLOPINE_Cyto | defaultCompartment | - | - | -
--MENTHOL-DEHYDROGENASE-RXN_Cyto | NADP_Cyto + --MENTHOL_Cyto → NADPH_Cyto + PROTON_Cyto + CPD-1909_Cyto | defaultCompartment | - | - | -
1.14.13.36-RXN_Cyto | PROTON_Cyto + 4-COUMAROYLQUINATE_Cyto + NADPH_Cyto + OXYGEN-MOLECULE_Cyto → NADP_Cyto + CAFFEOYLQUINATE_Cyto + WATER_Cyto | defaultCompartment | - | - | -
RXN-2622_Cyto | CAFFEOYLQUINATE_Cyto + CO-A_Cyto → CAFFEOYL-COA_Cyto + QUINATE_Cyto | defaultCompartment | - | - | -
2.3.1.99-RXN_Cyto | FERULOYL-COA_Cyto + QUINATE_Cyto → CPD-416_Cyto + CO-A_Cyto | defaultCompartment | - | - | -
1.2.1.42-RXN_Cyto | PALMITALDEHYDE_Cyto + NAD_Cyto + CO-A_Cyto ⇌ PROTON_Cyto + PALMITYL-COA_Cyto + NADH_Cyto | defaultCompartment | - | - | -
1.1.1.264-RXN-(NAD)_Cyto | NAD_Cyto + L-IDONATE_Cyto ⇌ NADH_Cyto + 5-DEHYDROGLUCONATE_Cyto | defaultCompartment | - | - | -
1.14.21.6-RXN-(NAD)_Cyto | CPD-4186_Cyto + PROTON_Cyto + OXYGEN-MOLECULE_Cyto + NADH_Cyto → 2 WATER_Cyto + NAD_Cyto + CPD-4187_Cyto | defaultCompartment | - | - | -
1.1.1.262-RXN_Cyto | NAD_Cyto + 4-PHOSPHONOOXY-THREONINE_Cyto → 2 PROTON_Cyto + NADH_Cyto + 2-AMINO-3-OXO-4-PHOSPHONOOXYBUTYRATE_Cyto | defaultCompartment | - | - | -
1.17.1.2-RXN-(NAD)_Cyto | WATER_Cyto + NAD_Cyto + DELTA3-ISOPENTENYL-PP_Cyto ⇌ HYDROXY-METHYL-BUTENYL-DIP_Cyto + NADH_Cyto | defaultCompartment | - | - | -
1.5.1.20-RXN_Cyto | PROTON_Cyto + NADH_Cyto + METHYLENE-THF_Cyto → NAD_Cyto + 5-METHYL-THF_Cyto | defaultCompartment | - | - | -
1.5.1.9-RXN_Cyto | WATER_Cyto + NAD_Cyto + SACCHAROPINE_Cyto → GLT_Cyto + ALLYSINE_Cyto + PROTON_Cyto + NADH_Cyto | defaultCompartment | - | - | -
1.2.1.31-RXN_Cyto | NADP_Cyto + WATER_Cyto + ALLYSINE_Cyto ⇌ CPD-468_Cyto + 2 PROTON_Cyto + NADPH_Cyto | defaultCompartment | - | - | -
1.14.13.55-RXN_Cyto | PROTON_Cyto + NADPH_Cyto + PROTOPINE_Cyto + OXYGEN-MOLECULE_Cyto → NADP_Cyto + WATER_Cyto + 6-HYDROXYPROTOPINE_Cyto | defaultCompartment | - | - | -
1.1.1.278-RXN_Cyto | NADP_Cyto + 3-BETA-HYDROXY-5-ALPHA-PREGNANE-20-ONE_Cyto → NADPH_Cyto + CPD-293_Cyto + PROTON_Cyto | defaultCompartment | - | - | -
1.14.13.56-RXN_Cyto | DIHYDROSANGUINARINE_Cyto + PROTON_Cyto + NADPH_Cyto + OXYGEN-MOLECULE_Cyto → NADP_Cyto + WATER_Cyto + 10-HYDROXYDIHYDROSANGUINARINE_Cyto | defaultCompartment | - | - | -
1.17.1.2-RXN-(NADP)_Cyto | WATER_Cyto + NADP_Cyto + DELTA3-ISOPENTENYL-PP_Cyto ⇌ HYDROXY-METHYL-BUTENYL-DIP_Cyto + NADPH_Cyto | defaultCompartment | - | - | -
1.14.13.57-RXN_Cyto | PROTON_Cyto + NADPH_Cyto + DIHYDROCHELIRUBINE_Cyto + OXYGEN-MOLECULE_Cyto → NADP_Cyto + 12-HYDROXYDIHYDROCHELIRUBINE_Cyto + WATER_Cyto | defaultCompartment | - | - | -
1.2.1.9-RXN_Cyto | GAP_Cyto + NADP_Cyto → NADPH_Cyto + G3P_Cyto | defaultCompartment | - | - | -
3PGAREARR-RXN_Cyto | G3P_Cyto ⇌ 2-PG_Cyto | defaultCompartment | - | - | -
2PGADEHYDRAT-RXN_Cyto | 2-PG_Cyto ⇌ WATER_Cyto + PHOSPHO-ENOL-PYRUVATE_Cyto | defaultCompartment | - | - | -
1.2.3.14-RXN_Cyto | WATER_Cyto + CPD-692_Cyto + OXYGEN-MOLECULE_Cyto ⇌ CPD-693_Cyto + PROTON_Cyto + HYDROGEN-PEROXIDE_Cyto | defaultCompartment | - | - | -
1.14.13.70-RXN_Cyto | 3 PROTON_Cyto + OBTUSIFOLIOL_Cyto + 3 NADPH_Cyto + 3 OXYGEN-MOLECULE_Cyto → FORMATE_Cyto + 3 NADP_Cyto + 4 WATER_Cyto + ALPHA-METHYL-5-ALPHA-ERGOSTA_Cyto | defaultCompartment | - | - | -
FORMATE_Mito_tx | FORMATE_Cyto ⇌ FORMATE_Mito | defaultCompartment | - | - | -
1.2.1.2-RXN_Mito | FORMATE_Mito + NAD_Mito → CARBON-DIOXIDE_Mito + NADH_Mito | defaultCompartment | - | - | -
1.1.1.178-RXN_Mito | NAD_Mito + 2-METHYL-3-HYDROXY-BUTYRYL-COA_Mito ⇌ PROTON_Mito + NADH_Mito + 2-METHYL-ACETO-ACETYL-COA_Mito | defaultCompartment | - | - | -
2KETO-3METHYLVALERATE-RXN_Mito | NAD_Mito + 2-KETO-3-METHYL-VALERATE_Mito + CO-A_Mito ⇌ CARBON-DIOXIDE_Mito + 2-METHYL-BUTYRYL-COA_Mito + NADH_Mito | defaultCompartment | - | - | -
Complex-I | 5 PROTON_Mito + NADH_Mito + UBIQUINONE_Mito → NAD_Mito + UBIQUINOL_Mito + 4 Pumped-PROTON_Mito | defaultCompartment | - | - | -
1.2.1.25-RXN_Mito | NAD_Mito + 2-KETO-ISOVALERATE_Mito + CO-A_Mito → CARBON-DIOXIDE_Mito + PROTON_Mito + NADH_Mito + ISOBUTYRYL-COA_Mito | defaultCompartment | - | - | -
MALATE-DEH-RXN_Mito | MAL_Mito + NAD_Mito ⇌ PROTON_Mito + NADH_Mito + OXALACETIC_ACID_Mito | defaultCompartment | - | - | -
RXN0-5330-(NAD)_Mito | UBIQUINONE_Mito + PROTON_Mito + NADH_Mito → UBIQUINOL_Mito + NAD_Mito | defaultCompartment | - | - | -
2KETO-4METHYL-PENTANOATE-DEHYDROG-RXN_Mito | 2K-4CH3-PENTANOATE_Mito + NAD_Mito + CO-A_Mito → CARBON-DIOXIDE_Mito + NADH_Mito + ISOVALERYL-COA_Mito | defaultCompartment | - | - | -
ISOVALERYL-COA-FAD-RXN_Mito | PROTON_Mito + ISOVALERYL-COA_Mito + FAD_Mito → 3-METHYL-CROTONYL-COA_Mito + FADH2_Mito | defaultCompartment | - | - | -
2-MEBUCOA-FAD-RXN_Mito | PROTON_Mito + FAD_Mito + 2-METHYL-BUTYRYL-COA_Mito ⇌ TIGLYL-COA_Mito + FADH2_Mito | defaultCompartment | - | - | -
PROPCOASYN-RXN_Mito | ACRYLYL-COA_Mito + FADH2_Mito ⇌ PROTON_Mito + PROPIONYL-COA_Mito + FAD_Mito | defaultCompartment | - | - | -
MEPROPCOA-FAD-RXN_Mito | PROTON_Mito + ISOBUTYRYL-COA_Mito + FAD_Mito → METHACRYLYL-COA_Mito + FADH2_Mito | defaultCompartment | - | - | -
RXN-821_Mito | PRO_Mito + FAD_Mito ⇌ FADH2_Mito + PROTON_Mito + L-DELTA1-PYRROLINE 5-CARBOXYLATE Mito | defaultCompartment | - | - | -
2KG ACONITATE Mito tx | PROTON_Mito + CIS-ACONITATE_Mito + 2-KETOGLUTARATE_Cyto ⇌ PROTON_Cyto + 2-KETOGLUTARATE_Mito + CIS-ACONITATE_Cyto | defaultCompartment | - | - | -
1.14.13.71-RXN_Cyto | PROTON_Cyto + NADPH_Cyto + OXYGEN-MOLECULE_Cyto + S-N-METHYLCOCLAURINE_Cyto → 3-HYDROXY-N-METHYL-S-COCLAURINE_Cyto + NADP_Cyto + WATER_Cyto | defaultCompartment | - | - | -
1.3.1.2-RXN_Cyto | DI-H-URACIL_Cyto + NADP_Cyto → NADPH_Cyto + PROTON_Cyto + URACIL_Cyto | defaultCompartment | - | - | -
1.14.13.78-RXN_Cyto | PROTON_Cyto + NADPH_Cyto + OXYGEN-MOLECULE_Cyto + CPD1F-128_Cyto → ENT-KAUR-16-EN-19-OL_Cyto + NADP_Cyto + WATER_Cyto | defaultCompartment | - | - | -
1.3.1.71-RXN_Cyto | NADP_Cyto + ERGOSTEROL_Cyto → NADPH_Cyto + PROTON_Cyto + 57222428-ERGOSTATETRAENOL_Cyto | defaultCompartment | - | - | -
1.14.13.79-RXN_Cyto | CPD1F-132_Cyto + PROTON_Cyto + NADPH_Cyto + OXYGEN-MOLECULE_Cyto → NADP_Cyto + WATER_Cyto + CPD1F-136_Cyto | defaultCompartment | - | - | -
1.3.1.72-RXN_Cyto | NADP_Cyto + CPD-4186_Cyto ⇌ 5-ALPHA-CHOLESTA-724-DIEN-3-BETA-OL_Cyto + NADPH_Cyto + PROTON_Cyto | defaultCompartment | - | - | -
1.14.13.8-RXN_Cyto | NN-DIMETHYLANILINE_Cyto + PROTON_Cyto + NADPH_Cyto + OXYGEN-MOLECULE_Cyto → NADP_Cyto + WATER_Cyto + NN-DIMETHYLANILINE-N-OXIDE_Cyto | defaultCompartment | - | - | -
1.3.1.78-RXN-(NADP)_Cyto | CPD-659_Cyto + NADP_Cyto ⇌ NADPH_Cyto + TYR_Cyto + CARBON-DIOXIDE_Cyto | defaultCompartment | - | - | -
1.14.13.93-RXN_Cyto | CPD-693_Cyto + PROTON_Cyto + NADPH_Cyto + OXYGEN-MOLECULE_Cyto → NADP_Cyto + WATER_Cyto + CPD-7234_Cyto | defaultCompartment | - | - | -
1.5.1.8-RXN_Cyto | NADP_Cyto + SACCHAROPINE_Cyto + WATER_Cyto → PROTON_Cyto + LYS_Cyto + NADPH_Cyto + 2-KETOGLUTARATE_Cyto | defaultCompartment | - | - | -
ARG_LYS_Mito_tx | ARG_Cyto + LYS_Mito ⇌ LYS_Cyto + ARG_Mito | defaultCompartment | - | - | -
ARGINASE-RXN_Mito | ARG_Mito + WATER_Mito ⇌ UREA_Mito + L-ORNITHINE_Mito | defaultCompartment | - | - | -
UREA_Mito_tx | UREA_Cyto ⇌ UREA_Mito | defaultCompartment | - | - | -
ARG_ORNITHINE_Mito_tx | ARG_Cyto + L-ORNITHINE_Mito ⇌ L-ORNITHINE_Cyto + ARG_Mito | defaultCompartment | - | - | -
ARG_CITRULLINE_Mito_tx | L-CITRULLINE_Mito + ARG_Cyto ⇌ L-CITRULLINE_Cyto + ARG_Mito | defaultCompartment | - | - | -
ARG_HIS_Mito_tx | HIS_Mito + ARG_Cyto ⇌ HIS_Cyto + ARG_Mito | defaultCompartment | - | - | -
ARG_Mito_tx | ARG_Cyto ⇌ ARG_Mito | defaultCompartment | - | - | -
NITRIC-OXIDE-SYNTHASE-RXN_Mito | PROTON_Mito + 4 OXYGEN-MOLECULE_Mito + 2 ARG_Mito + 3 NADPH_Mito → 3 NADP_Mito + 2 NITRIC-OXIDE_Mito + 2 L-CITRULLINE_Mito + 4 WATER_Mito | defaultCompartment | - | - | -
GLUTDEHYD-RXN_Mito | NADP_Mito + GLT_Mito + WATER_Mito → 2 PROTON_Mito + AMMONIA_Mito + 2-KETOGLUTARATE_Mito + NADPH_Mito | defaultCompartment | - | - | -
GLUTAMINESYN-RXN_Mito | GLT_Mito + AMMONIA_Mito + ATP_Mito → Pi_Mito + GLN_Mito + ADP_Mito | defaultCompartment | - | - | -
ADENYL-KIN-RXN_Mito | AMP_Mito + ATP_Mito ⇌ PROTON_Mito + 2 ADP_Mito | defaultCompartment | - | - | -
CARBAMATE-KINASE-RXN_Mito | CARBAMOYL-P_Mito + ADP_Mito → CARBON-DIOXIDE_Mito + AMMONIA_Mito + ATP_Mito | defaultCompartment | - | - | -
NH3_Mito_tx | AMMONIA_Cyto ⇌ AMMONIA_Mito | defaultCompartment | - | - | -
ATP_AMP_Mito_tx | AMP_Mito + ATP_Cyto ⇌ AMP_Cyto + ATP_Mito | defaultCompartment | - | - | -
AMP-DEAMINASE-RXN_Cyto | WATER_Cyto + AMP_Cyto → IMP_Cyto + AMMONIA_Cyto | defaultCompartment | - | - | -
4.1.99.4-RXN_Cyto | WATER_Cyto + CPD-68_Cyto ⇌ PROTON_Cyto + 2-OXOBUTANOATE_Cyto + AMMONIA_Cyto | defaultCompartment | - | - | -
4.3.1.4-RXN_Cyto | CPD-671_Cyto + PROTON_Cyto ⇌ AMMONIA_Cyto + 5-10-METHENYL-THF_Cyto | defaultCompartment | - | - | -
ADENINE-DEAMINASE-RXN_Cyto | WATER_Cyto + ADENINE_Cyto ⇌ HYPOXANTHINE_Cyto + AMMONIA_Cyto | defaultCompartment | - | - | -
AMINEPHEN-RXN_Cyto | PHENYLETHYLAMINE_Cyto + WATER_Cyto + OXYGEN-MOLECULE_Cyto ⇌ PROTON_Cyto + HYDROGEN-PEROXIDE_Cyto + AMMONIA_Cyto + PHENYLACETALDEHYDE_Cyto | defaultCompartment | - | - | -
AMMONIA_Vacu_tx | AMMONIA_Cyto ⇌ AMMONIA_Vacu | defaultCompartment | - | - | -
ASNSYNA-RXN_Cyto | L-ASPARTATE_Cyto + ATP_Cyto + AMMONIA_Cyto → PROTON_Cyto + AMP_Cyto + ASN_Cyto + PPI_Cyto | defaultCompartment | - | - | -
AMP-DEPHOSPHORYLATION-RXN_Cyto | WATER_Cyto + AMP_Cyto → Pi_Cyto + ADENOSINE_Cyto | defaultCompartment | - | - | -
ADENODEAMIN-RXN_Cyto | ADENOSINE_Cyto + WATER_Cyto → AMMONIA_Cyto + INOSINE_Cyto | defaultCompartment | - | - | -
CYTIDEAM2-RXN_Cyto | CYTIDINE_Cyto ⇌ URIDINE_Cyto + AMMONIA_Cyto | defaultCompartment | - | - | -
GLUTAMINESYN-RXN_Cyto | GLT_Cyto + ATP_Cyto + AMMONIA_Cyto → Pi_Cyto + ADP_Cyto + GLN_Cyto | defaultCompartment | - | - | -
RXN-7182_Cyto | INOSITOL-1456-TETRAKISPHOSPHATE_Cyto + ATP_Cyto ⇌ CPD-534_Cyto + ADP_Cyto + 2 PROTON_Cyto | defaultCompartment | - | - | -
RXN-7185_Cyto | ATP_Cyto + CPD-505_Cyto ⇌ CPD-6661_Cyto + ADP_Cyto + 2 PROTON_Cyto | defaultCompartment | - | - | -
RXN-761_Cyto | ADP-D-GLUCOSE_Cyto + GLC-6-P_Cyto ⇌ ADP_Cyto + TREHALOSE-6P_Cyto + PROTON_Cyto | defaultCompartment | - | - | -
RXN-7913_Cyto | DCMP_Cyto + ATP_Cyto ⇌ DCDP_Cyto + ADP_Cyto | defaultCompartment | - | - | -
RXN-8657_Cyto | INOSITOL-1-3-4-TRIPHOSPHATE_Cyto + ATP_Cyto ⇌ CPD-505_Cyto + ADP_Cyto + 2 PROTON_Cyto | defaultCompartment | - | - | -
UDPKIN-RXN_Cyto | UDP_Cyto + ATP_Cyto ⇌ UTP_Cyto + ADP_Cyto + PROTON_Cyto | defaultCompartment | - | - | -
UMPKI-RXN_Cyto | ATP_Cyto + UMP_Cyto ⇌ UDP_Cyto + ADP_Cyto + PROTON_Cyto | defaultCompartment | - | - | -
1.14.21.2-RXN_Cyto | PROTON_Cyto + NADPH_Cyto + S-SCOULERINE_Cyto + OXYGEN-MOLECULE_Cyto → NADP_Cyto + S-CHEILANTHIFOLINE_Cyto + 2 WATER_Cyto | defaultCompartment | - | - | -
12-OXOPHYTODIENOATE-REDUCTASE-RXN_Cyto | NADP_Cyto + CPD-730_Cyto → CPD-729_Cyto + NADPH_Cyto + PROTON_Cyto | defaultCompartment | - | - | -
1.14.21.6-RXN-(NADP)_Cyto | PROTON_Cyto + NADPH_Cyto + OXYGEN-MOLECULE_Cyto + CPD-4186_Cyto → NADP_Cyto + 2 WATER_Cyto + CPD-4187_Cyto | defaultCompartment | - | - | -
2-DEHYDROPANTOATE-REDUCT-RXN_Cyto | L-PANTOATE_Cyto + NADP_Cyto → 2-DEHYDROPANTOATE_Cyto + NADPH_Cyto + PROTON_Cyto | defaultCompartment | - | - | -
1.3.3.9-RXN_Cyto | PROTON_Cyto + NADPH_Cyto + OXYGEN-MOLECULE_Cyto + LOGANIN_Cyto → NADP_Cyto + 2 WATER_Cyto + SECOLOGANIN-CPD_Cyto | defaultCompartment | - | - | -
3-HYDROXYBUTYRYL-COA-DEHYDROGENASE-RXN_Cyto | NADP_Cyto + S-3-HYDROXYBUTANOYL-COA_Cyto → 3-ACETOACETYL-COA_Cyto + NADPH_Cyto + PROTON_Cyto | defaultCompartment | - | - | -
7-DEHYDROCHOLESTEROL-REDUCTASE-RXN_Cyto | NADP_Cyto + CHOLESTEROL_Cyto ⇌ NADPH_Cyto + PROTON_Cyto + CPD-4187_Cyto | defaultCompartment | - | - | -
ALDOSE-6-PHOSPHATE-REDUCTASE-NADPH-RXN_Cyto | D-SORBITOL-6-P_Cyto + NADP_Cyto ⇌ NADPH_Cyto + PROTON_Cyto + GLC-6-P_Cyto | defaultCompartment | - | - | -
CINNAMOYL-COA-REDUCTASE-RXN_Cyto | CINNAMOYL-COA_Cyto + NADPH_Cyto + PROTON_Cyto → NADP_Cyto + CINNAMALDEHYDE_Cyto + CO-A_Cyto | defaultCompartment | - | - | -
RXN-8089_Cyto | WATER_Cyto + OXYGEN-MOLECULE_Cyto + CINNAMALDEHYDE_Cyto → CPD-674_Cyto + PROTON_Cyto + HYDROGEN-PEROXIDE_Cyto | defaultCompartment | - | - | -
1.5.3.12-RXN_Cyto | DIHYDROSANGUINARINE_Cyto + PROTON_Cyto + OXYGEN-MOLECULE_Cyto → SANGUINARINE_Cyto + HYDROGEN-PEROXIDE_Cyto | defaultCompartment | - | - | -
RXN-9276-(NAD)_Cyto | NADH_Cyto + SANGUINARINE_Cyto → NAD_Cyto + DIHYDROSANGUINARINE_Cyto | defaultCompartment | - | - | -
RXN-8181_Cyto | 6-HYDROXYPROTOPINE_Cyto ⇌ DIHYDROSANGUINARINE_Cyto | defaultCompartment | - | - | -
2-KETO-ADIPATE-DEHYDROG-RXN_Cyto | 2K-ADIPATE_Cyto + CO-A_Cyto + NAD_Cyto → CARBON-DIOXIDE_Cyto + NADH_Cyto + GLUTARYL-COA_Cyto | defaultCompartment | - | - | -
1.6.5.7-RXN_Cyto | HYDROXYBENZOQUINONE_Cyto + PROTON_Cyto + NADH_Cyto → NAD_Cyto + CPD-8130_Cyto | defaultCompartment | - | - | -
3-HYDROXYBUTYRATE-DEHYDROGENASE-RXN_Cyto | NAD_Cyto + CPD-335_Cyto ⇌ 3-KETOBUTYRATE_Cyto + PROTON_Cyto + NADH_Cyto | defaultCompartment | - | - | -
3-HYDROXYPROPIONATE-DEHYDROGENASE-RXN_Cyto | NAD_Cyto + 3-HYDROXY-PROPIONATE_Cyto ⇌ MALONATE-S-ALD_Cyto + PROTON_Cyto + NADH_Cyto | defaultCompartment | - | - | -
ALCOHOL-DEHYDROG-RXN_Cyto | ACETALD_Cyto + NADH_Cyto → NAD_Cyto + ETOH_Cyto | defaultCompartment | - | - | -
RXN66-1_Cyto | ETOH_Cyto + HYDROGEN-PEROXIDE_Cyto → 2 WATER_Cyto + ACETALD_Cyto | defaultCompartment | - | - | -
ACETALD_Mito_tx | ACETALD_Cyto ⇌ ACETALD_Mito | defaultCompartment | - | - | -
RXN66-3_Mito | NAD_Mito + ACETALD_Mito + WATER_Mito → 2 PROTON_Mito + ACET_Mito + NADH_Mito | defaultCompartment | - | - | -
ACET_Mito_tx | ACET_Cyto ⇌ ACET_Mito | defaultCompartment | - | - | -
2KG CIT Mito tx | PROTON_Mito + CIT_Mito + 2-KETOGLUTARATE_Cyto ⇌ CIT_Cyto + PROTON_Cyto + 2-KETOGLUTARATE_Mito | defaultCompartment | - | - | -
ACONITATEDEHYDR-RXN_Cyto | CIT_Cyto ⇌ WATER_Cyto + CIS-ACONITATE_Cyto | defaultCompartment | - | - | -
1.8.3.5-RXN_Cyto | OXYGEN-MOLECULE_Cyto + WATER_Cyto + S-PRENYL-L-CYSTEINE_Cyto → PRENAL_Cyto + CYS_Cyto + HYDROGEN-PEROXIDE_Cyto | defaultCompartment | - | - | -
CYS_Mito_tx | CYS_Cyto ⇌ CYS_Mito | defaultCompartment | - | - | -
CYS_Plas_tx | CYS_Cyto ⇌ CYS_Plas | defaultCompartment | - | - | -
CYSPH-RXN_Plas | O-PHOSPHO-L-HOMOSERINE_Plas + CYS_Plas → L-CYSTATHIONINE_Plas + Pi_Plas | defaultCompartment | - | - | -
2.5.1.19-RXN_Plas | PHOSPHO-ENOL-PYRUVATE_Plas + SHIKIMATE-5P_Plas ⇌ 3-ENOLPYRUVYL-SHIKIMATE-5P_Plas + Pi_Plas | defaultCompartment | - | - | -
3-DEHYDROQUINATE-SYNTHASE-RXN_Plas | 3-DEOXY-D-ARABINO-HEPTULOSONATE-7-P_Plas ⇌ DEHYDROQUINATE_Plas + Pi_Plas | defaultCompartment | - | - | -
3-DEHYDROQUINATE-DEHYDRATASE-RXN_Plas | DEHYDROQUINATE_Plas ⇌ 3-DEHYDRO-SHIKIMATE_Plas + WATER_Plas | defaultCompartment | - | - | -
2-ISOPROPYLMALATESYN-RXN_Plas | WATER_Plas + ACETYL-COA_Plas + 2-KETO-ISOVALERATE_Plas ⇌ PROTON_Plas + 3-CARBOXY-3-HYDROXY-ISOCAPROATE_Plas + CO-A_Plas | defaultCompartment | - | - | -
1.18.1.2-RXN_Plas | PROTON_Plas + NADP_Plas + 2 Reduced-ferredoxins_Plas ⇌ NADPH_Plas + 2 Oxidized-ferredoxins_Plas | defaultCompartment | - | - | -
1.2.1.13-RXN_Plas | PROTON_Plas + NADPH_Plas + DPG_Plas → Pi_Plas + NADP_Plas + GAP_Plas | defaultCompartment | - | - | -
1TRANSKETO-RXN_Plas | RIBOSE-5P_Plas + XYLULOSE-5-PHOSPHATE_Plas ⇌ GAP_Plas + D-SEDOHEPTULOSE-7-P_Plas | defaultCompartment | - | - | -
2TRANSKETO-RXN_Plas | ERYTHROSE-4P_Plas + XYLULOSE-5-PHOSPHATE_Plas ⇌ FRUCTOSE-6P_Plas + GAP_Plas | defaultCompartment | - | - | -
DXS-RXN_Plas | PROTON_Plas + PYRUVATE_Plas + GAP_Plas → CARBON-DIOXIDE_Plas + DEOXYXYLULOSE-5P_Plas | defaultCompartment | - | - | -
DXPREDISOM-RXN_Plas | PROTON_Plas + DEOXYXYLULOSE-5P_Plas + NADPH_Plas → NADP_Plas + 2-C-METHYL-D-ERYTHRITOL-4-PHOSPHATE_Plas | defaultCompartment | - | - | -
6PGLUCONDEHYDROG-RXN_Plas | CPD-2961_Plas + NADP_Plas → CARBON-DIOXIDE_Plas + RIBULOSE-5P_Plas + NADPH_Plas | defaultCompartment | - | - | -
ACETOLACTREDUCTOISOM-RXN_Plas | CPD-13357_Plas + NADP_Plas ⇌ PROTON_Plas + NADPH_Plas + 2-ACETO-LACTATE_Plas | defaultCompartment | - | - | -
ACETOOHBUTREDUCTOISOM-RXN_Plas | 2-ACETO-2-HYDROXY-BUTYRATE_Plas + NADPH_Plas → NADP_Plas + 1-KETO-2-METHYLVALERATE_Plas | defaultCompartment | - | - | -
GLU6PDEHYDROG-RXN_Plas | NADP_Plas + GLC-6-P_Plas → NADPH_Plas + D-6-P-GLUCONO-DELTA-LACTONE_Plas | defaultCompartment | - | - | -
ASPARTATE-SEMIALDEHYDE-DEHYDROGENASE-RXN_Plas | PROTON_Plas + NADPH_Plas + L-BETA-ASPARTYL-P_Plas → L-ASPARTATE-SEMIALDEHYDE_Plas + NADP_Plas + Pi_Plas | defaultCompartment | - | - | -
MALIC-NADP-RXN_Plas | NADP_Plas + MAL_Plas → CARBON-DIOXIDE_Plas + PYRUVATE_Plas + NADPH_Plas | defaultCompartment | - | - | -
FA_Synth_Plas | 20 PROTON_Plas + 8 NADH_Plas + 8 ATP_Plas + 8 NADPH_Plas + 9 ACETYL-COA_Plas + 2 OXYGEN-MOLECULE_Plas + 2 Reduced-ferredoxins_Plas → 8 CARBON-DIOXIDE_Plas + 8 WATER_Plas + 9 CO-A_Plas + 8 ADP_Plas + 2 Oxidized-ferredoxins_Plas + 8 NAD_Plas + 8 NADP_Plas + LINOLEIC_ACID_Plas + 8 Pi_Plas | defaultCompartment | - | - | -
CARBAMATE-KINASE-RXN_Plas | ADP_Plas + CARBAMOYL-P_Plas → CARBON-DIOXIDE_Plas + ATP_Plas + AMMONIA_Plas | defaultCompartment | - | - | -
6.3.4.16-RXN_Plas | CARBON-DIOXIDE_Plas + 2 ATP_Plas + AMMONIA_Plas → CARBAMOYL-P_Plas + 2 ADP_Plas + Pi_Plas | defaultCompartment | - | - | -
CDPKIN-RXN_Plas | CDP_Plas + ATP_Plas ⇌ PROTON_Plas + ADP_Plas + CTP_Plas | defaultCompartment | - | - | -
CMPKI-RXN_Plas | ATP_Plas + CMP_Plas ⇌ PROTON_Plas + ADP_Plas + CDP_Plas | defaultCompartment | - | - | -
DADPKIN-RXN_Plas | ATP_Plas + DADP_Plas ⇌ ADP_Plas + DATP_Plas | defaultCompartment | - | - | -
DCDPKIN-RXN_Plas | ATP_Plas + DCDP_Plas ⇌ ADP_Plas + DCTP_Plas | defaultCompartment | - | - | -
DGDPKIN-RXN_Plas | DGDP_Plas + ATP_Plas ⇌ PROTON_Plas + ADP_Plas + DGTP_Plas | defaultCompartment | - | - | -
DTDPKIN-RXN_Plas | TDP_Plas + ATP_Plas ⇌ PROTON_Plas + ADP_Plas + TTP_Plas | defaultCompartment | - | - | -
DUDPKIN-RXN_Plas | ATP_Plas + DUDP_Plas ⇌ PROTON_Plas + ADP_Plas + DUTP_Plas | defaultCompartment | - | - | -
FGAMSYN-RXN_Plas | ATP_Plas + WATER_Plas + 5-P-RIBOSYL-N-FORMYLGLYCINEAMIDE_Plas + GLN_Plas ⇌ 2 PROTON_Plas + ADP_Plas + GLT_Plas + 5-PHOSPHORIBOSYL-N-FORMYLGLYCINEAMIDINE_Plas + Pi_Plas | defaultCompartment | - | - | -
GDPKIN-RXN_Plas | ATP_Plas + GDP_Plas ⇌ PROTON_Plas + ADP_Plas + GTP_Plas | defaultCompartment | - | - | -
GLUTCYSLIG-RXN_Plas | ATP_Plas + CYS_Plas + GLT_Plas ⇌ 2 PROTON_Plas + ADP_Plas + L-GAMMA-GLUTAMYLCYSTEINE_Plas + Pi_Plas | defaultCompartment | - | - | -
GLYRIBONUCSYN-RXN_Plas | ATP_Plas + GLY_Plas + 5-P-BETA-D-RIBOSYL-AMINE_Plas ⇌ 2 PROTON_Plas + 5-PHOSPHO-RIBOSYL-GLYCINEAMIDE_Plas + ADP_Plas + Pi_Plas | defaultCompartment | - | - | -
HOMOSERKIN-RXN_Plas | ATP_Plas + HOMO-SER_Plas ⇌ 2 PROTON_Plas + ADP_Plas + O-PHOSPHO-L-HOMOSERINE_Plas | defaultCompartment | - | - | -
PEPDEPHOS-RXN_Plas | PHOSPHO-ENOL-PYRUVATE_Plas + ADP_Plas → PYRUVATE_Plas + ATP_Plas | defaultCompartment | - | - | -
2.7.1.148-RXN_Plas | 4-CYTIDINE-5-DIPHOSPHO-2-C_Plas + ATP_Plas → 2 PROTON_Plas + ADP_Plas + 2-PHOSPHO-4-CYTIDINE-5-DIPHOSPHO-2-C-MET_Plas | defaultCompartment | - | - | -
PHOSGLYPHOS-RXN_Plas | G3P_Plas + ATP_Plas ⇌ PROTON_Plas + ADP_Plas + DPG_Plas | defaultCompartment | - | - | -
Plastidial_ATP_Synthase_Plas | 3 ADP_Plas + 14 Pumped-PROTON_Plas + 3 Pi_Plas → 11 PROTON_Plas + 3 ATP_Plas + 3 WATER_Plas | defaultCompartment | - | - | -
6PFRUCTPHOS-RXN_Plas | FRUCTOSE-6P_Plas + ATP_Plas → ADP_Plas + FRUCTOSE-16-DIPHOSPHATE_Plas | defaultCompartment | - | - | -
SAICARSYN-RXN_Plas | ATP_Plas + L-ASPARTATE_Plas + PHOSPHORIBOSYL-CARBOXY-AMINOIMIDAZOLE_Plas ⇌ 2 PROTON_Plas + P-RIBOSYL-4-SUCCCARB-AMINOIMIDAZOLE_Plas + ADP_Plas + Pi_Plas | defaultCompartment | - | - | -
SHIKIMATE-KINASE-RXN_Plas | SHIKIMATE_Plas + ATP_Plas ⇌ 2 PROTON_Plas + ADP_Plas + SHIKIMATE-5P_Plas | defaultCompartment | - | - | -
UDPKIN-RXN_Plas | UDP_Plas + ATP_Plas ⇌ PROTON_Plas + ADP_Plas + UTP_Plas | defaultCompartment | - | - | -
UMPKI-RXN_Plas | ATP_Plas + UMP_Plas ⇌ PROTON_Plas + ADP_Plas + UDP_Plas | defaultCompartment | - | - | -
2.7.7.60-RXN_Plas | PROTON_Plas + CTP_Plas + 2-C-METHYL-D-ERYTHRITOL-4-PHOSPHATE_Plas → PPI_Plas + 4-CYTIDINE-5-DIPHOSPHO-2-C_Plas | defaultCompartment | - | - | -
GLURS-RXN_Plas | PROTON_Plas + ATP_Plas + GLT-tRNAs_Plas + GLT_Plas ⇌ PPI_Plas + AMP_Plas + Charged-GLT-tRNAs_Plas | defaultCompartment | - | - | -
AMPSYN-RXN_Plas | ADENYLOSUCC_Plas ⇌ AMP_Plas + FUM_Plas | defaultCompartment | - | - | -
AMP_Plas_tx | AMP_Cyto ⇌ AMP_Plas | defaultCompartment | - | - | -
AICARSYN-RXN_Plas | P-RIBOSYL-4-SUCCCARB-AMINOIMIDAZOLE_Plas ⇌ AICAR_Plas + FUM_Plas | defaultCompartment | - | - | -
AICARTRANSFORM-RXN_Plas | 10-FORMYL-THF_Plas + AICAR_Plas ⇌ PHOSPHORIBOSYL-FORMAMIDO-CARBOXAMIDE_Plas + THF_Plas | defaultCompartment | - | - | -
FORMATETHFLIG-RXN_Plas | ATP_Plas + THF_Plas + FORMATE_Plas → 10-FORMYL-THF_Plas + ADP_Plas + Pi_Plas | defaultCompartment | - | - | -
3PGA Pi Plas tx | G3P_Cyto + Pi_Plas ⇌ Pi_Cyto + G3P_Plas | defaultCompartment | - | - | -
3PGAREARR-RXN_Plas | G3P_Plas ⇌ 2-PG_Plas | defaultCompartment | - | - | -
2PGADEHYDRAT-RXN_Plas | 2-PG_Plas ⇌ PHOSPHO-ENOL-PYRUVATE_Plas + WATER_Plas | defaultCompartment | - | - | -
3-ISOPROPYLMALISOM-RXN_Plas | 3-CARBOXY-3-HYDROXY-ISOCAPROATE_Plas ⇌ CPD-9451_Plas + WATER_Plas | defaultCompartment | - | - | -
6PGLUCONOLACT-RXN_Plas | D-6-P-GLUCONO-DELTA-LACTONE_Plas + WATER_Plas ⇌ PROTON_Plas + CPD-2961_Plas | defaultCompartment | - | - | -
3-ISOPROPYLMALDEHYDROG-RXN_Plas | 2-D-THREO-HYDROXY-3-CARBOXY-ISOCAPROATE_Plas + NAD_Plas ⇌ PROTON_Plas + CPD-7100_Plas + NADH_Plas | defaultCompartment | - | - | -
DIHYDROPICRED-RXN_Plas | DELTA1-PIPERIDEINE-2-6-DICARBOXYLATE_Plas + NAD_Plas ⇌ 2-3-DIHYDRODIPICOLINATE_Plas + NADH_Plas | defaultCompartment | - | - | -
GAPOXNPHOSPHN-RXN_Plas | NAD_Plas + Pi_Plas + GAP_Plas ⇌ PROTON_Plas + NADH_Plas + DPG_Plas | defaultCompartment | - | - | -
GLUTAMATE-SYNTHASE-NADH-RXN_Plas | PROTON_Plas + NADH_Plas + 2-KETOGLUTARATE_Plas + GLN_Plas → NAD_Plas + 2 GLT_Plas | defaultCompartment | - | - | -
ACETYLORNTRANSAM-RXN_Plas | GLT_Plas + CPD-469_Plas → 2-KETOGLUTARATE_Plas + N-ALPHA-ACETYLORNITHINE_Plas | defaultCompartment | - | - | -
ACETYLORNDEACET-RXN_Plas | WATER_Plas + N-ALPHA-ACETYLORNITHINE_Plas ⇌ ACET_Plas + L-ORNITHINE_Plas | defaultCompartment | - | - | -
ACETATE--COA-LIGASE-RXN_Plas | ATP_Plas + CO-A_Plas + ACET_Plas → PPI_Plas + ACETYL-COA_Plas + AMP_Plas | defaultCompartment | - | - | -
INORGPYROPHOSPHAT-RXN_Plas | PPI_Plas + WATER_Plas → PROTON_Plas + 2 Pi_Plas | defaultCompartment | - | - | -
ACETOLACTSYN-RXN_Plas | PROTON_Plas + 2 PYRUVATE_Plas ⇌ CARBON-DIOXIDE_Plas + 2-ACETO-LACTATE_Plas | defaultCompartment | - | - | -
ACETOOHBUTSYN-RXN_Plas | PROTON_Plas + PYRUVATE_Plas + 2-OXOBUTANOATE_Plas ⇌ CARBON-DIOXIDE_Plas + 2-ACETO-2-HYDROXY-BUTYRATE_Plas | defaultCompartment | - | - | -
AIRCARBOXY-RXN_Plas | CARBON-DIOXIDE_Plas + 5-PHOSPHORIBOSYL-5-AMINOIMIDAZOLE_Plas → 2 PROTON_Plas + PHOSPHORIBOSYL-CARBOXY-AMINOIMIDAZOLE_Plas | defaultCompartment | - | - | -
ACETYLHOMOSER-CYS-RXN_Plas | HS_Plas + CPD-667_Plas ⇌ PROTON_Plas + HOMO-CYS_Plas + ACET_Plas | defaultCompartment | - | - | -
ACET_Plas_tx | ACET_Cyto ⇌ ACET_Plas | defaultCompartment | - | - | -
RXN-1408_Plas | INDOLE_Plas + ACET_Plas ⇌ 2 PROTON_Plas + INDOLE_ACETATE_AUXIN_Plas | defaultCompartment | - | - | -
INDOLE_ACETATE_AUXIN_Plas_tx | INDOLE_ACETATE_AUXIN_Cyto ⇌ INDOLE_ACETATE_AUXIN_Plas | defaultCompartment | - | - | -
ADCLY-RXN_Plas | 4-AMINO-4-DEOXYCHORISMATE_Plas ⇌ PROTON_Plas + PYRUVATE_Plas + P-AMINO-BENZOATE_Plas | defaultCompartment | - | - | -
ADENYLOSUCCINATE-SYNTHASE-RXN_Plas | GTP_Plas + IMP_Plas + L-ASPARTATE_Plas ⇌ 2 PROTON_Plas + GDP_Plas + ADENYLOSUCC_Plas + Pi_Plas | defaultCompartment | - | - | -
ANTHRANSYN-RXN_Plas | CHORISMATE_Plas + GLN_Plas ⇌ PROTON_Plas + ANTHRANILATE_Plas + PYRUVATE_Plas + GLT_Plas | defaultCompartment | - | - | -
PRTRANS-RXN_Plas | PPI_Plas + N-5-PHOSPHORIBOSYL-ANTHRANILATE_Plas ⇌ PRPP_Plas + ANTHRANILATE_Plas | defaultCompartment | - | - | -
ATPPHOSPHORIBOSYLTRANS-RXN_Plas | PRPP_Plas + ATP_Plas → PPI_Plas + PHOSPHORIBOSYL-ATP_Plas | defaultCompartment | - | - | -
OROPRIBTRANS-RXN_Plas | PPI_Plas + OROTIDINE-5-PHOSPHATE_Plas ⇌ PRPP_Plas + OROTATE_Plas | defaultCompartment | - | - | -
OROTATE_Plas_tx | OROTATE_Cyto ⇌ OROTATE_Plas | defaultCompartment | - | - | -
PRPPAMIDOTRANS-RXN_Plas | PPI_Plas + GLT_Plas + 5-P-BETA-D-RIBOSYL-AMINE_Plas ⇌ WATER_Plas + PRPP_Plas + GLN_Plas | defaultCompartment | - | - | -
CARBPSYN-RXN_Plas | HCO3_Plas + 2 ATP_Plas + GLN_Plas → CARBAMOYL-P_Plas + 2 ADP_Plas + GLT_Plas + Pi_Plas | defaultCompartment | - | - | -
ASPAMINOTRANS-RXN_Plas | L-ASPARTATE_Plas + 2-KETOGLUTARATE_Plas ⇌ GLT_Plas + OXALACETIC_ACID_Plas | defaultCompartment | - | - | -
BRANCHED-CHAINAMINOTRANSFERILEU-RXN_Plas | ILE_Plas + 2-KETOGLUTARATE_Plas ⇌ 2-KETO-3-METHYL-VALERATE_Plas + GLT_Plas | defaultCompartment | - | - | -
BRANCHED-CHAINAMINOTRANSFERLEU-RXN_Plas | 2-KETOGLUTARATE_Plas + LEU_Plas ⇌ 2K-4CH3-PENTANOATE_Plas + GLT_Plas | defaultCompartment | - | - | -
BRANCHED-CHAINAMINOTRANSFERVAL-RXN_Plas | 2-KETOGLUTARATE_Plas + VAL_Plas ⇌ 2-KETO-ISOVALERATE_Plas + GLT_Plas | defaultCompartment | - | - | -
GLN_GLU_Plas_tx | GLT_Plas + GLN_Cyto ⇌ GLN_Plas + GLT_Cyto | defaultCompartment | - | - | -
GLUTAMATE-SYNTHASE-FERREDOXIN-RXN_Plas | 2 PROTON_Plas + 2-KETOGLUTARATE_Plas + GLN_Plas + 2 Reduced-ferredoxins_Plas → 2 Oxidized-ferredoxins_Plas + 2 GLT_Plas | defaultCompartment | - | - | -
GLT_MAL_Plas_tx | GLT_Cyto + MAL_Plas ⇌ GLT_Plas + MAL_Cyto | defaultCompartment | - | - | -
GLUTAMATE-N-ACETYLTRANSFERASE-RXN_Plas | GLT_Plas + N-ALPHA-ACETYLORNITHINE_Plas → ACETYL-GLU_Plas + L-ORNITHINE_Plas | defaultCompartment | - | - | -
ORNCARBAMTRANSFER-RXN_Plas | CARBAMOYL-P_Plas + L-ORNITHINE_Plas ⇌ L-CITRULLINE_Plas + Pi_Plas | defaultCompartment | - | - | -
CHORISMATE-SYNTHASE-RXN_Plas | 3-ENOLPYRUVYL-SHIKIMATE-5P_Plas ⇌ CHORISMATE_Plas + Pi_Plas | defaultCompartment | - | - | -
CHORISMATEMUT-RXN_Plas | CHORISMATE_Plas ⇌ PREPHENATE_Plas | defaultCompartment | - | - | -
PREPHENATE-DEHYDROGENASE-NADP+-RXN_Plas | PREPHENATE_Plas + NADP_Plas → CARBON-DIOXIDE_Plas + NADPH_Plas + P-HYDROXY-PHENYLPYRUVATE_Plas | defaultCompartment | - | - | -
GLUTATHIONE-REDUCT-NADPH-RXN_Plas | PROTON_Plas + OXIDIZED-GLUTATHIONE_Plas + NADPH_Plas → NADP_Plas + 2 GLUTATHIONE_Plas | defaultCompartment | - | - | -
1.8.4.9-RXN_Plas | APS_Plas + 2 GLUTATHIONE_Plas → PROTON_Plas + SO3_Plas + OXIDIZED-GLUTATHIONE_Plas + AMP_Plas | defaultCompartment | - | - | -
CYSTAGLY-RXN_Plas | WATER_Plas + L-CYSTATHIONINE_Plas ⇌ PROTON_Plas + 2-OXOBUTANOATE_Plas + AMMONIA_Plas + CYS_Plas | defaultCompartment | - | - | -